NAD/NADP-NADH/NADPH cytosolic interconversion (yeast) in an organism or community that the file does not name
Subsystem of Mada85 (Talon-Jost/SynCom), a genome-scale metabolic model of an organism or community that the file does not name. It holds 19 reactions and 12 genes.

- ATP + NAD -> H+ + ADP + NADP in the cytosol. ATP:NAD+ 2'-phosphotransferase (EC 2.7.1.23), encoded by gnl_DSMZ_unitig_0_quiver_consensus_1879751_1878864.
- ATP + NADH -> H+ + ADP + NADPH in the cytosol. ATP:NADH 2'-phosphotransferase (EC 2.7.1.86, 2.7.1.96), encoded by gnl_DSMZ_unitig_0_quiver_consensus_1879751_1878864 or gnl_DSMZ_unitig_0_quiver_consensus_203641_202697 or gnl_DSMZ_unitig_0_quiver_consensus_3035600_3034728.
- NADP + Isocitrate -> CO2 + 2-Oxoglutarate + NADPH in the cytosol. Isocitrate:NADP+ oxidoreductase (decarboxylating) (EC 1.1.1.42), encoded by gnl_DSMZ_unitig_0_quiver_consensus_2449663_2451873.
- H2O + NADP + Acetaldehyde -> 2 H+ + NADPH + Acetate in the cytosol. Acetaldehyde:NADP+ oxidoreductase (EC 1.2.1.4), encoded by gnl_DSMZ_unitig_0_quiver_consensus_1029169_1030602 or gnl_DSMZ_unitig_0_quiver_consensus_1041464_1042942 or gnl_DSMZ_unitig_0_quiver_consensus_1611197_1609722 or gnl_DSMZ_unitig_0_quiver_consensus_2522847_2521372 or gnl_DSMZ_unitig_0_quiver_consensus_2972428_2973930 or gnl_DSMZ_unitig_0_quiver_consensus_3159363_3157924.
- NADP + D-glucose-6-phosphate <-> H+ + NADPH + 6-phospho-D-glucono-1-5-lactone in the cytosol. D-glucose-6-phosphate:NADP+ 1-oxidoreductase (EC 1.1.1.49), encoded by gnl_DSMZ_unitig_0_quiver_consensus_1555499_1554105 or gnl_DSMZ_unitig_0_quiver_consensus_1722416_1723885.
- NADP + beta-D-Glucose 6-phosphate <-> H+ + NADPH + 6-phospho-D-glucono-1-5-lactone in the cytosol. beta-D-Glucose-6-phosphate:NADP+ 1-oxoreductase (EC 1.1.1.49), encoded by gnl_DSMZ_unitig_0_quiver_consensus_1555499_1554105 or gnl_DSMZ_unitig_0_quiver_consensus_1722416_1723885.
- NADP + 6-O-phosphonato-alpha-D-glucopyranose <-> H+ + NADPH + 6-phospho-D-glucono-1-5-lactone in the cytosol. D-glucose-6-phosphate:NADP+ 1-oxidoreductase (EC 1.1.1.49), encoded by gnl_DSMZ_unitig_0_quiver_consensus_1555499_1554105 or gnl_DSMZ_unitig_0_quiver_consensus_1722416_1723885.
- NADP + Isocitrate <-> H+ + NADPH + Oxalosuccinate in the cytosol. Isocitrate:NADP+ oxidoreductase (decarboxylating) (EC 1.1.1.42), encoded by gnl_DSMZ_unitig_0_quiver_consensus_2449663_2451873.
- H+ + Oxalosuccinate -> CO2 + 2-Oxoglutarate in the cytosol. oxalosuccinate carboxy-lyase (2-oxoglutarate-forming) (EC 1.1.1.42), encoded by gnl_DSMZ_unitig_0_quiver_consensus_2449663_2451873.
- NADP + D-threo-Isocitric acid <-> H+ + NADPH + Oxalosuccinate in the cytosol. Isocitrate:NADP+ oxidoreductase (EC 1.1.1.42), encoded by gnl_DSMZ_unitig_0_quiver_consensus_2449663_2451873.
- NADP + D-erythro-Isocitric acid <-> H+ + NADPH + Oxalosuccinate in the cytosol. Isocitrate:NADP+ oxidoreductase (EC 1.1.1.42), encoded by gnl_DSMZ_unitig_0_quiver_consensus_2449663_2451873.
- H2O + NADP + 6-Oxohexanoate <-> 2 H+ + NADPH + Adipate in the cytosol. 6-Oxohexanoate:NADP oxidoreductase (EC 1.2.1.4), encoded by gnl_DSMZ_unitig_0_quiver_consensus_1029169_1030602 or gnl_DSMZ_unitig_0_quiver_consensus_1041464_1042942 or gnl_DSMZ_unitig_0_quiver_consensus_1611197_1609722 or gnl_DSMZ_unitig_0_quiver_consensus_2972428_2973930 or gnl_DSMZ_unitig_0_quiver_consensus_3159363_3157924.
- NAD + GTP -> H+ + NADP + GDP in the cytosol. NAD kinase (GTP) (EC 2.7.1.23), encoded by gnl_DSMZ_unitig_0_quiver_consensus_1879751_1878864.
- NAD + dATP -> H+ + NADP + dADP in the cytosol. NAD kinase (dATP) (EC 2.7.1.23), encoded by gnl_DSMZ_unitig_0_quiver_consensus_1879751_1878864.
- NAD + dGTP -> H+ + NADP + dGDP in the cytosol. NAD kinase (dGTP) (EC 2.7.1.23), encoded by gnl_DSMZ_unitig_0_quiver_consensus_1879751_1878864.
- NAD + dCTP -> H+ + NADP + dCDP in the cytosol. NAD kinase (dCTP) (EC 2.7.1.23), encoded by gnl_DSMZ_unitig_0_quiver_consensus_1879751_1878864.
- NAD + TTP -> H+ + NADP + dTDP in the cytosol. NAD kinase (dTTP) (EC 2.7.1.23), encoded by gnl_DSMZ_unitig_0_quiver_consensus_1879751_1878864.
- NADP + D-threo-Isocitric acid -> CO2 + 2-Oxoglutarate + NADPH in the cytosol. Isocitrate:NADP+ oxidoreductase (decarboxylating) (EC 1.1.1.42), encoded by gnl_DSMZ_unitig_0_quiver_consensus_2449663_2451873.
- NADP + D-erythro-Isocitric acid -> CO2 + 2-Oxoglutarate + NADPH in the cytosol. Isocitrate:NADP+ oxidoreductase (decarboxylating) (EC 1.1.1.42), encoded by gnl_DSMZ_unitig_0_quiver_consensus_2449663_2451873.